One subsystem of Lactobacillus coryniformis subsp. torquens DSM 20004 = KCTC 3535 (Tjmoutinho/Lactobacillus), a genome-scale metabolic model of Loigolactobacillus coryniformis subsp. torquens DSM 20004 = KCTC 3535: 11 reactions and 13 genes.
The model file names no subsystems; reactions are grouped by the subsystem or pathway that their identifiers have in BiGG, VMH, KEGG or MetaCyc, so a group may be only a fragment of its pathway.

- H2O + N-Acetyl-D-glucosamine 6-phosphate ⇌ Acetate + D-Glucosamine phosphate in the cytosol. N-Acetyl-D-glucosamine-6-phosphate amidohydrolase (EC 3.5.1.25), encoded by 1423822_._7_._peg_._2860.
- H2O + D-Glucosamine phosphate → NH3 + D-fructose-6-phosphate in the cytosol. D-glucosamine-6-phosphate aminohydrolase (ketol isomerizing) (EC 3.5.99.6), encoded by 1423822_._7_._peg_._2068.
- D-Glucosamine1-phosphate ⇌ D-Glucosamine phosphate in the cytosol. D-Glucosamine 1-phosphate 1,6-phosphomutase (EC 5.4.2.10), encoded by 1423822_._7_._peg_._2230 or 1423822_._7_._peg_._87.
- N-Acetyl-D-glucosamine 6-phosphate ⇌ N-Acetylmannosamine 6-phosphate in the cytosol. N-Acetyl-D-glucosamine 6-phosphate 2-epimerase (EC 5.1.3.9), encoded by 1423822_._7_._peg_._601.
- NADP + UDP-MurNAc ⇌ NADPH + H+ + UDP-N-acetylglucosamine enolpyruvate in the cytosol. UDP-N-acetylmuramate:NADP+ oxidoreductase (EC 1.1.1.158, 1.3.1.98), encoded by 1423822_._7_._peg_._1599.
- UDP-N-acetylglucosamine + Phosphoenolpyruvate ⇌ Phosphate + UDP-N-acetylglucosamine enolpyruvate in the cytosol. Phosphoenolpyruvate:UDP-N-acetyl-D-glucosamine 1-carboxyvinyl-transferase (EC 2.5.1.7), encoded by 1423822_._7_._peg_._1126 or 1423822_._7_._peg_._2381.
- Acetyl-CoA + D-Glucosamine1-phosphate → CoA + H+ + N-Acetyl-D-glucosamine1-phosphate in the cytosol. Acetyl-CoA:D-glucosamine-1-phosphate N-acetyltransferase (EC 2.3.1.157), encoded by 1423822_._7_._peg_._133 and 1423822_._7_._peg_._133.
- UTP + N-Acetyl-D-glucosamine1-phosphate ⇌ PPi + UDP-N-acetylglucosamine in the cytosol. UTP:N-acetyl-alpha-D-glucosamine-1-phosphate uridylyltransferase (EC 2.7.7.23), encoded by (1423822_._7_._peg_._133 and 1423822_._7_._peg_._133) or 1423822_._7_._peg_._2735.
- UDP-N-acetylglucosamine ⇌ UDP-N-acetyl-D-galactosamine in the cytosol. UDP-N-acetyl-D-glucosamine 4-epimerase (EC 5.1.3.2, 5.1.3.7), encoded by 1423822_._7_._peg_._1675 or 1423822_._7_._peg_._1826.
- UDP-N-acetylglucosamine → UDP-N-acetyl-D-mannosamine in the cytosol. UDP-N-acetyl-D-glucosamine 2-epimerase (EC 5.1.3.14), no gene assigned.
- ATP + D-Galacturonate ⇌ ADP + H+ + D-Galacturonate 1-phosphate in the cytosol. ATP:D-galacturonate 1-phosphotransferase (EC 2.7.1.44), encoded by 1423822_._7_._peg_._621.

Subsystem: Amino sugar and nucleotide sugar metabolism